Pyrimidine metabolism in an organism or community that the file does not name
Subsystem of SRR9274835.asm1 (Gibbons-Lab/2021_microbiome_course_data), a genome-scale metabolic model of an organism or community that the file does not name. It holds 7 reactions and 4 genes.
The model file names no subsystems; reactions are grouped by the subsystem or pathway that their identifiers have in BiGG, VMH, KEGG or MetaCyc, so a group may be only a fragment of its pathway.

reaction | equation | compartment | EC | gene rule | PMID
DCTPD2: DCTP deaminase | CTP + H2O + H+ -> Ammonium + UTP | cytosol | 3.5.4.13 | k141_69_87 | -
RNTR4_2 | Reduced FMN + UTP -> DUTP + FMN C17H19N4O9P + H2O | cytosol | - | k141_381_70 | -
DHPD: Dihydropyrimidinase | 5,6-dihydrouracil + H2O -> N-Carbamoyl-beta-alanine + H+ | cytosol | 3.5.2.2 | - | -
BUPN: Beta-ureidopropionase | N-Carbamoyl-beta-alanine + H2O + 2 H+ -> Beta-Alanine + CO2 + Ammonium | cytosol | 3.5.1.6 | k141_119_11 | -
PYK5: Pyruvate kinase(5) | H+ + IDP + Phosphoenolpyruvate -> ITP + Pyruvate | cytosol | 2.7.1.40 | k141_381_364 | -
PYNP1: Pyrimidine-nucleoside phosphorylase (cytosine) | Cytosine + Alpha-D-Ribose 1-phosphate <-> Cytidine + Phosphate | cytosol | 2.4.2.2 | - | -
RNTR3_2 | CTP + Reduced FMN -> DCTP + FMN C17H19N4O9P + H2O | cytosol | - | k141_381_70 | -

Genes: k141_119_11, k141_69_87, k141_381_364, k141_381_70